AGORA2 Pseudomonas aeruginosa LCT PA102: Cell wall biosynthesis
Organism: Pseudomonas aeruginosa LCT PA102
38 reactions and 44 genes.
Reactions are grouped by the subsystem they have in other AGORA2 strains.

- dTDP-4-amino-4,6-dideoxy-D-galactose <=> dTDP-3-oxo-4,6-dideoxy-D-glucose + Ammonium in the cytoplasm. dTDP-4-amino-4,6-dideoxy-D-glucose ammonia-lyase(dTDP-3-oxo-4,6-dideoxy-D-glucose-forming), encoded by W7O_RS0121910 or WP_016852193.1 or W7O_RS0113145 or WP_003118294.1.
- CMP + 2 proton + Plasmenylethanolamine <=> 1-Alkenyl-2-acylglycerol + CDP-ethanolamine(1-) in the cytoplasm. R07384, encoded by W7O_RS0110430 or WP_003094129.1.
- Water + Plasmenylethanolamine <=> 1-Alkenyl-2-acylglycerol + O-phosphonatoethanaminium(1-) in the cytoplasm. Plasmenylethanolamine ethanolamine phosphohydrolase, encoded by W7O_RS0124960 or WP_003458417.1 or W7O_RS0108000.
- Ethanolamine => Acetaldehyde + Ammonium in the cytoplasm. Ethanolamine ammonia-lyase (EC 4.3.1.7), encoded by W7O_RS0121110 or W7O_RS0121105 or WP_003114907.1 or WP_016852583.1 or WP_003090442.1 or WP_016852582.1 or W7O_RS0124035 or W7O_RS0128610.
- Ethanolamine + hydrogenphosphate => (2-Aminoethyl)phosphonate + Hydrogen peroxide in the cytoplasm. Ethanolamine phosphorylase (EC 4.99.1.-), encoded by W7O_RS0128700.
- Acetyl-CoA + D-Glucosamine 1-phosphate => N-Acetyl-D-glucosamine 1-phosphate + Coenzyme A + proton in the cytoplasm. glucosamine-1-phosphate N-acetyltransferase (EC 2.3.1.157), encoded by 1168061.3.3248_5_4.peg.
- ATP + Ammonium + Undecaprenyl-diphospho-N-acetylmuramoyl-(N-acetylglucosamine)-L-alanyl-D-glutamyl-L-lysyl-D-alanyl-D-alanine => ADP + proton + hydrogenphosphate + Undecaprenyl-diphospho-N-acetylmuramoyl-(N-acetylglucosamine)-L-alanyl-D-glutaminyl-L-lysyl-D-alanyl-D-alanine in the cytoplasm. glutamine synthetase (uaaAgld) (EC 6.3.1.2), encoded by W7O_RS0114225.
- Glycerol 3-phosphate + fa6coa,Iso-C16:0 CoA Isohexadecanoyl-CoA <=> 1-hexadecanoyl-sn-glycerol 3-phosphate + Coenzyme A in the cytoplasm. Hexadecanoyl(palmitoyl)-glycerol-3-phosphate O-acyltransferase, encoded by W7O_RS0122935 or WP_016852408.1 or (W7O_RS0119665 and W7O_RS0126785).
- D-Glucosamine 1-phosphate <=> D-Glucosamine 6-phosphate in the cytoplasm. phosphoglucosamine mutase (EC 5.4.2.10), encoded by 1168061.3.2405_3.peg.
- Glycerol 3-phosphate + Stearoyl-CoA (n-C18:0CoA) => 1-octadecanoyl-sn-glycerol 3-phosphate + Coenzyme A in the cytoplasm. Stearoyl-glycerol-3-phosphate O-acyltransferase, encoded by WP_016852408.1 or W7O_RS0122935 or (W7O_RS0119665 and W7O_RS0126785).
- Glycerol 3-phosphate + Tetradecanoyl-CoA (n-C14:0CoA) <=> 1-tetradecanoyl-sn-glycerol 3-phosphate + Coenzyme A in the cytoplasm. Tetradecanoyl-CoA(myristoyl)-glycerol-3-phosphate O-acyltransferase, encoded by W7O_RS0122935 or WP_016852408.1 or (W7O_RS0119665 and W7O_RS0126785).
- dTDP-4-dehydro-6-deoxy-alpha-D-glucose(2-) => dTDP-4-dehydro-6-deoxy-L-mannose(2-) in the cytoplasm. DTDP-4-Dehydrorhamnose 3, 5-Epimerase (EC 5.1.3.13), encoded by WP_003105520.1 or W7O_RS0114520.
- Myristoyllipoteichoic acid (n=24), linked, unsubstituted + 24 UDP-N-acetyl-alpha-D-glucosamine(2-) <=> 24 proton + Myristoyllipoteichoic acid (n=24), linked, N-acetyl-D-glucosamine + 24 UDP in the cytoplasm. myristoyl-lipoteichoic acid synthesis (n=24), linked, N-acetylglucosamine substituted (EC 2.7.8.-), encoded by W7O_RS0125865.
- Palmitoyllipoteichoic acid (n=24), linked, unsubstituted + 24 UDP-N-acetyl-alpha-D-glucosamine(2-) <=> 24 proton + Palmitoyllipoteichoic acid (n=24), linked, N-acetyl-D-glucosamine + 24 UDP in the cytoplasm. palmitoyl-lipoteichoic acid synthesis (n=24), linked, N-acetylglucosamine substituted (EC 2.7.8.-), encoded by W7O_RS0125865.
- Stearoyllipoteichoic acid (n=24), linked, unsubstituted + 24 UDP-N-acetyl-alpha-D-glucosamine(2-) <=> 24 proton + Stearoyllipoteichoic acid (n=24), linked, N-acetyl-D-glucosamine + 24 UDP in the cytoplasm. stearoyl-lipoteichoic acid synthesis (n=24), linked, N-acetylglucosamine substituted (EC 2.7.8.-), encoded by W7O_RS0125865.
- Anteisopentadecanoyllipoteichoic acid (n=24), linked, unsubstituted + 24 UDP-N-acetyl-alpha-D-glucosamine(2-) <=> Anteisopentadecanoyllipoteichoic acid (n=24), linked, N-acetyl-D-glucosamine + 24 proton + 24 UDP in the cytoplasm. anteisopentadecanoyl-lipoteichoic acid synthesis (n=24), linked, N-acetylglucosamine substituted (EC 2.7.8.-), encoded by W7O_RS0125865.
- Anteisoheptadecanoyllipoteichoic acid (n=24), linked, unsubstituted + 24 UDP-N-acetyl-alpha-D-glucosamine(2-) <=> Anteisoheptadecanoyllipoteichoic acid (n=24), linked, N-acetyl-D-glucosamine + 24 proton + 24 UDP in the cytoplasm. anteisoheptadecanoyl-lipoteichoic acid synthesis (n=24), linked, N-acetylglucosamine substituted (EC 2.7.8.-), encoded by W7O_RS0125865.
- Isotetradecanoyllipoteichoic acid (n=24), linked, unsubstituted + 24 UDP-N-acetyl-alpha-D-glucosamine(2-) <=> 24 proton + Isotetradecanoyllipoteichoic acid (n=24), linked, N-acetyl-D-glucosamine + 24 UDP in the cytoplasm. isotetradecanoyl-lipoteichoic acid synthesis (n=24), linked, N-acetylglucosamine substituted (EC 2.7.8.-), encoded by W7O_RS0125865.
- Isopentadecanoyllipoteichoic acid (n=24), linked, unsubstituted + 24 UDP-N-acetyl-alpha-D-glucosamine(2-) <=> 24 proton + Isopentadecanoyllipoteichoic acid (n=24), linked, N-acetyl-D-glucosamine + 24 UDP in the cytoplasm. isopentadecanoyl-lipoteichoic acid synthesis (n=24), linked, N-acetylglucosamine substituted (EC 2.7.8.-), encoded by W7O_RS0125865.
- Isohexadecanoyllipoteichoic acid (n=24), linked, unsubstituted + 24 UDP-N-acetyl-alpha-D-glucosamine(2-) <=> 24 proton + Isohexadecanoyllipoteichoic acid (n=24), linked, N-acetyl-D-glucosamine + 24 UDP in the cytoplasm. isohexadecanoyl-lipoteichoic acid synthesis (n=24), linked, N-acetylglucosamine substituted (EC 2.7.8.-), encoded by W7O_RS0125865.
- Isoheptadecanoyllipoteichoic acid (n=24), linked, unsubstituted + 24 UDP-N-acetyl-alpha-D-glucosamine(2-) <=> 24 proton + Isoheptadecanoyllipoteichoic acid (n=24), linked, N-acetyl-D-glucosamine + 24 UDP in the cytoplasm. isoheptadecanoyl-lipoteichoic acid synthesis (n=24), linked, N-acetylglucosamine substituted (EC 2.7.8.-), encoded by W7O_RS0125865.
- proton + Nicotinamide adenine dinucleotide phosphate - reduced + UDP-N-acetyl-3-O-(1-carboxyvinyl)-D-glucosamine => Nicotinamide adenine dinucleotide phosphate + UDP-N-acetylmuramate in the cytoplasm. UDP-N-acetylenolpyruvoylglucosamine reductase (EC 1.1.1.158), encoded by W7O_RS0126740 or WP_016852667.1.
- L-alanine + ATP + UDP-N-acetylmuramate => ADP + proton + hydrogenphosphate + UDP-N-acetylmuramoyl-L-alanine in the cytoplasm. UDP-N-acetylmuramoyl-L-alanine synthetase (EC 6.3.2.8), encoded by W7O_RS0110410.
- ATP + D-Glutamate + UDP-N-acetylmuramoyl-L-alanine => ADP + proton + hydrogenphosphate + UDP-N-acetylmuramoyl-L-alanyl-D-glutamate in the cytoplasm. UDP-N-acetylmuramoyl-L-alanyl-D-glutamate synthetase (EC 6.3.2.9), encoded by WP_003161468.1 or W7O_RS0110425.
- ATP + L-lysine + UDP-N-acetylmuramoyl-L-alanyl-D-glutamate <=> ADP + proton + hydrogenphosphate + UDP-N-acetylmuramoyl-L-alanyl-alpha-D-glutamyl-L-lysine in the cytoplasm. UDP-N-acetylmuramoyl-L-alanyl-D-glutamate:L-lysine ligase, encoded by W7O_RS0114850 or WP_003096321.1.
- meso-2,6-Diaminoheptanedioate + ATP + UDP-N-acetylmuramoyl-L-alanyl-D-glutamate => ADP + proton + hydrogenphosphate + UDP-N-acetylmuramoyl-L-alanyl-D-gamma-glutamyl-meso-2,6-diaminopimelate in the cytoplasm. UDP-N-acetylmuramoyl-L-alanyl-D-glutamyl-meso-2,6-diaminopimelate synthetase (EC 6.3.2.13), encoded by W7O_RS0110440.
- D-Alanyl-D-alanine + ATP + UDP-N-acetylmuramoyl-L-alanyl-D-gamma-glutamyl-meso-2,6-diaminopimelate => ADP + proton + hydrogenphosphate + UDP-N-acetylmuramoyl-L-alanyl-D-glutamyl-meso-2,6-diaminopimeloyl-D-alanyl-D-alanine in the cytoplasm. UDP-N-acetylmuramoyl-L-alanyl-D-glutamyl-meso-2,6-diaminopimeloyl-D-alanyl-D-alanine synthetase (EC 6.3.2.15), no gene assigned.
- Undecaprenyl phosphate + UDP-N-acetylmuramoyl-L-alanyl-D-glutamyl-meso-2,6-diaminopimeloyl-D-alanyl-D-alanine => Undecaprenyl-diphospho-N-acetylmuramoyl-L-alanyl-D-glutamyl-meso-2,6-diaminopimeloyl-D-alanyl-D-alanine + UMP in the cytoplasm. phospho-N-acetylmuramoyl-pentapeptide-transferase (meso-2,6-diaminopimelate) (EC 2.7.8.13), encoded by WP_003094129.1 or W7O_RS0110430.
- UDP-N-acetyl-alpha-D-glucosamine(2-) + Undecaprenyl-diphospho-N-acetylmuramoyl-L-alanyl-D-glutamyl-meso-2,6-diaminopimeloyl-D-alanyl-D-alanine => proton + Undecaprenyl-diphospho-N-acetylmuramoyl-(N-acetylglucosamine)-L-ala-D-glu-meso-2,6-diaminopimeloyl-D-ala-D-ala + UDP in the cytoplasm. UDP-N-acetylglucosamine-N-acetylmuramyl-(pentapeptide)pyrophosphoryl-undecaprenol N-acetylglucosamine transferase (EC 2.4.1.227), encoded by WP_003103107.1 or W7O_RS0110415.
- ATP + Ammonium + Undecaprenyl-diphospho-N-acetylmuramoyl-(N-acetylglucosamine)-L-ala-D-glu-meso-2,6-diaminopimeloyl-D-ala-D-ala => ADP + proton + hydrogenphosphate + Undecaprenyl-diphospho-N-acetylmuramoyl-(N-acetylglucosamine)-L-alanyl-D-glutaminyl-meso-2,6-diaminopimeloyl-D-alanyl-D-alanine in the cytoplasm. glutamine synthetase (uaagmda) (EC 6.3.1.2), encoded by W7O_RS0114225.
- Peptidoglycan polymer (n-1 subunits) + proton + Undecaprenyl-diphospho-N-acetylmuramoyl-(N-acetylglucosamine)-L-ala-D-glu-meso-2,6-diaminopimeloyl-D-ala-D-ala => Peptidoglycan polymer (n subunits) + Carbon dioxide + Undecaprenyl diphosphate in the cytoplasm. Peptidoglycan subunit synthesis, encoded by W7O_RS0113850 or W7O_RS0112065.
- Water + Undecaprenyl diphosphate => proton + hydrogenphosphate + Undecaprenyl phosphate in the cytoplasm. undecaprenyl-diphosphatase (EC 3.6.1.27), encoded by W7O_RS0102035 or WP_003113476.1.
- UDP-N-acetyl-alpha-D-glucosamine(2-) + Undecaprenyl phosphate => UMP + Undecaprenyl diphospho N-acetyl-glucosamine in the cytoplasm. UDP-N-acetylglucosamine:undecaprenylphosphate N-acetylglucosamine -1-phosphate transferase (EC 2.7.8.33), encoded by W7O_RS0125865.
- UDP-N-acetylmuramoyl-L-alanyl-gamma-D-glutamyl-L-lysyl-D-alanyl-D-alanine + Undecaprenyl phosphate => Undecaprenyl-diphospho-N-acetylmuramoyl-L-alanyl-gamma-D-glutamyl-L-lysyl-D-alanyl-D-alanine + UMP in the cytoplasm. phospho-N-acetylmuramoyl-pentapeptide-transferase (gamma-glutamate) (EC 2.7.8.13), encoded by W7O_RS0110430 or WP_003094129.1.
- Undecaprenyl-diphospho-N-acetylmuramoyl-L-alanyl-gamma-D-glutamyl-L-lysyl-D-alanyl-D-alanine + UDP-N-acetyl-alpha-D-glucosamine(2-) => proton + Undecaprenyl-diphospho-N-acetylmuramoyl-(N-acetylglucosamine)-L-alanyl-gamma-D-glutamyl-L-lysyl-D-alanyl-D-alanine + UDP in the cytoplasm. UDP-N-acetylglucosamine-N-acetylmuramyl-(pentapeptide)pyrophosphoryl-undecaprenol N-acetylglucosamine transferase (EC 2.4.1.227), encoded by W7O_RS0110415 or WP_003103107.1.
- ATP + Ammonium + Undecaprenyl-diphospho-N-acetylmuramoyl-(N-acetylglucosamine)-L-alanyl-gamma-D-glutamyl-L-lysyl-D-alanyl-D-alanine => ADP + proton + hydrogenphosphate + Undecaprenyl-diphospho-N-acetylmuramoyl-(N-acetylglucosamine)-L-alanyl-D-isoglutaminyl-L-lysyl-D-alanyl-D-alanine in the cytoplasm. glutamine synthetase (uaaGgla) (EC 6.3.1.2), encoded by W7O_RS0114225.
- Farnesyl diphosphate + 8 Isopentenyl diphosphate => 8 Diphosphate + Undecaprenyl diphosphate in the cytoplasm. Undecaprenyl diphosphate synthase (EC 2.5.1.31), encoded by W7O_RS0123340.
- 2-Octaprenyl-6-methoxy-1,4-benzoquinone + S-Adenosyl-L-methionine => 2-Octaprenyl-3-methyl-6-methoxy-1,4-benzoquinone + S-Adenosyl-L-homocysteine + proton in the cytoplasm. URFGTT (EC 2.1.1.-), encoded by 1168061.3.2734_13.peg.